model_updatedBiggDatabase (BioSystemsUM/bit-analysis), a genome-scale metabolic model of an organism or community that the file does not name: subsystems with one or two reactions
The model file names no subsystems; reactions are grouped by the subsystem or pathway that their identifiers have in BiGG, VMH, KEGG or MetaCyc, so a group may be only a fragment of its pathway.

- hgbyr c Hydrogenobyrinate + 2 atp c ATP C10H12N5O13P3 + h2o c H2O H2O + 2 gln L c L-Glutamine → 2 adp c ADP C10H12N5O10P2 + h c H+ + 2 glu L c L-Glutamate + hgbam c Hydrogenobyrinate a,c diamide + ppi c Diphosphate in the cytosol. 2.0atp c+2.0gln L c+h2o c+hgbyr c→2.0adp c+2.0glu L c+h c+ppi c+hgbam c, encoded by NP_217364.
- h c H+ + pre3a c Precorrin 3 A + 0.5 o2 c O2 O2 → pre3b c Precorrin 3B in the cytosol. h c+0.5o2 c+pre3a c→pre3b c, encoded by NP_216580.
Subsystem: Porphyrin and chlorophyll metabolism